# Cardiolipin Biosynthesis CL(i-12:0/a-21:0/i-20:0/i-15:0)[rac] (PW375969)

Organism: Homo sapiens
Category: Metabolic

## Description
Cardiolipin (CL) is an important component of the inner mitochondrial membrane where it constitutes about 20% of the total lipid composition. It is essential for the optimal function of numerous enzymes that are involved in mitochondrial energy metabolism (Wikipedia). Cardiolipin biosynthesis occurs mainly in the mitochondria, but there also exists an alternative synthesis route for CDP-diacylglycerol that takes place in the endoplasmic reticulum. This second route may supplement this pathway. All membrane-localized enzymes are coloured dark green in the image. First, dihydroxyacetone phosphate (or glycerone phosphate) from glycolysis is used by the cytosolic enzyme glycerol-3-phosphate dehydrogenase [NAD(+)] to synthesize sn-glycerol 3-phosphate. Second, the mitochondrial outer membrane enzyme glycerol-3-phosphate acyltransferase esterifies an acyl-group to the sn-1 position of sn-glycerol 3-phosphate to form 1-acyl-sn-glycerol 3-phosphate (lysophosphatidic acid or LPA). Third, the enzyme 1-acyl-sn-glycerol-3-phosphate acyltransferase converts LPA into phosphatidic acid (PA or 1,2-diacyl-sn-glycerol 3-phosphate) by esterifying an acyl-group to the sn-2 position of the glycerol backbone. PA is then transferred to the inner mitochondrial membrane to continue cardiolipin synthesis. Fourth, magnesium-dependent phosphatidate cytidylyltransferase catalyzes the conversion of PA into CDP-diacylglycerol. Fifth, CDP-diacylglycerol--glycerol-3-phosphate 3-phosphatidyltransferase synthesizes phosphatidylglycerophosphate (PGP). Sixth, phosphatidylglycerophosphatase and protein-tyrosine phosphatase dephosphorylates PGP to form phosphatidylglycerol (PG). Last, cardiolipin synthase catalyzes the synthesis of cardiolipin by transferring a phosphatidyl group from a second CDP-diacylglycerol to PG. It requires a divalent metal cation cofactor.

## Reactions among these elements
1. Dihydroxyacetone phosphate + NADH => Glycerol 3-phosphate + NAD; catalysed by Glycerol-3-phosphate dehydrogenase [NAD(+)], cytoplasmic (GPD1)
2. Isododecanoyl-CoA + Glycerol 3-phosphate => Coenzyme A + LysoPA(i-12:0/0:0); catalysed by Glycerol-3-phosphate acyltransferase (GPAM)
3. LysoPA(i-12:0/0:0) + Anteisoheneicosanoyl-CoA => PA(i-12:0/a-21:0) + Coenzyme A; catalysed by 1-Acyl-sn-glycerol-3-phosphate acyltransferase epsilon (AGPAT5)
4. Cytidine triphosphate + PA(i-12:0/a-21:0) => Pyrophosphate + CDP-DG(i-12:0/a-21:0); catalysed by Phosphatidate cytidylyltransferase 2 (CDS2)
5. CDP-DG(i-12:0/a-21:0) + Glycerol 3-phosphate => PGP(i-12:0/a-21:0) + Cytidine monophosphate; catalysed by CDP-diacylglycerol--glycerol-3-phosphate 3-phosphatidyltransferase, mitochondrial (PGS1)

## Proteins
Glycerol-3-phosphate dehydrogenase [NAD(+)], cytoplasmic (GPD1, P21695); 1-Acyl-sn-glycerol-3-phosphate acyltransferase epsilon (AGPAT5, Q9NUQ2); Phosphatidate cytidylyltransferase 2 (CDS2, O95674); CDP-diacylglycerol--glycerol-3-phosphate 3-phosphatidyltransferase, mitochondrial (PGS1, Q32NB8); Phosphatidylglycerophosphatase and protein-tyrosine phosphatase 1 (PTPMT1, Q8WUK0); Cardiolipin synthase (CRLS1, Q9UJA2); Glycerol-3-phosphate acyltransferase

## Genes in the diagram
GPAM

## Metabolites
Anteisoheneicosanoyl-CoA; CDP-DG(i-12:0/a-21:0); CDP-DG(i-20:0/i-15:0); Coenzyme A; Cytidine monophosphate; Cytidine triphosphate; Dihydroxyacetone phosphate; Glycerol 3-phosphate; Hydrogen Ion; Isododecanoyl-CoA; LysoPA(i-12:0/0:0); NAD; NADH; PA(i-12:0/a-21:0); PG(16:0/16:0); PGP(i-12:0/a-21:0); Phosphate; Pyrophosphate; Water

## References
PMID 16678169, PMID 21173190, PMID 22409430, PMID 18238778, PMID 16460752